Lachnobacterium_bovis_C6A12_[LacbovC6A12_FD]-draft (thh32/MiMiC2): D-galactosamine and N-acetyl-D-galactosamine degradation
Organism: Lachnobacterium bovis C6A12
3 reactions and 3 genes.

reaction | equation | compartment | EC | gene rule | PMID
N-Acetyl-D-glucosamine-6-phosphate amidohydrolase | H2O + N-Acetyl-D-glucosamine 6-phosphate -> Acetate + D-Glucosamine phosphate | cytosol | 3.5.1.25, 3.5.1.80 | scaffold00008_132537_133526 | -
N-Acetyl-D-galactosamine 6-phosphate amidohydrolase | H2O + N-Acetyl-D-galactosamine 6-phosphate <-> Acetate + D-Galactosamine 6-phosphate | cytosol | 3.5.1.25, 3.5.1.80 | scaffold00008_132537_133526 | -
ATP:D-tagatose-6-phosphate 1-phosphotransferase | ATP + D-Tagatose 6-phosphate -> H+ + ADP + D-Tagatose 1,6-biphosphate | cytosol | 2.7.1.11 | scaffold00009_105680_106687 or scaffold00012_74300_73422 | -